One subsystem of GCA_000018045.1 (dienerlab/2026_strain_course), a genome-scale metabolic model of an organism or community that the file does not name: 3 reactions and 1 gene.

- H2O + DNTP <-> H+ + PNP + DETP in the cytosol. rxn03721 (EC 3.1.8.1), encoded by CP000822_1_156.
- H2O + Paraoxon <-> H+ + PNP + Diethylphosphoric acid in the cytosol. rxn03837 (EC 3.1.8.1), encoded by CP000822_1_156.
- H2O + Aryl dialkyl phosphate <-> H+ + Phenol + Dialkyl phosphate in the cytosol. rxn11584 (EC 3.1.8.1), encoded by CP000822_1_156.

Subsystem: methyl parathion degradation